Organism: Saccharomyces cerevisiae S288C
Source: YMDB

Proteins:
Probable 1-acyl-sn-glycerol-3-phosphate acyltransferase (SLC1, YDL052C, P33333); Glycerol-3-phosphate O-acyltransferase 1 (GPT1, YBL011W, P32784); Glycerol-3-phosphate O-acyltransferase 2 (GPT2, YKR067W, P36148); Lysophospholipid acyltransferase (ALE1, YOR175C, Q08548); CDP-diacylglycerol--glycerol-3-phosphate 3-phosphatidyltransferase (PGS1, YCL004W, P25578); Phosphatidate cytidylyltransferase (CDS1, YBR029C, P38221); Cardiolipin synthase (CRD1, YDL142C, Q07560); Lipase 5 (TGL5, YOR081C, Q12043); Lipase 4 (TGL4, YKR089C, P36165); Phosphatidylglycerophosphatase GEP4, mitochondrial (GEP4, YHR100C, P38812); Taz1p (N1NWI7); Cld1p (N1P9W4); Mitochondrial distribution and morphology protein 35 (MDM35, YKL053C-A, O60200); Mitochondrial distribution and morphology protein 10 (MDM10, YAL010C, P18409); Maintenance of mitochondrial morphology protein 1 (MMM1, YLL006W, P41800); Mitochondrial distribution and morphology protein 34 (MDM34, YGL219C, P53083); Phosphatidate cytidylyltransferase, mitochondrial (TAM41, YGR046W, P53230); Protein UPS1, mitochondrial (UPS1, YLR193C, Q05776); Lysophosphatidic acid:oleoyl-CoA acyltransferase 1 (LOA1, YPR139C, Q06508); Mitochondrial distribution and morphology protein 12 (MDM12, YOL009C, Q92328)

Metabolites:
Coenzyme A; Glycerol 3-phosphate; Pyrophosphate; LPA(16:0/0:0); Cytidine triphosphate; Palmityl-CoA; Dihydroxyacetone phosphate; Cytidine monophosphate; NADPH; NADP; hexadec-2-enoyl-CoA; palmitoyl-CoA; hydron; water; phosphate; PA(16:0/16:1(9Z)); CL(14:1(9Z)/14:1(9Z)/15:1(11Z)/29:0); 1-MLCL(0:0/16:0/16:0/16:0); 2-MLCL(16:0/16:0/16:0/0:0); CDP-DG(14:1(9Z)/14:1(9Z)); CDP-DG(15:1(11Z)/29:0); PA(14:1(9Z)/14:1(9Z)); PGP(16:0/16:0); PG(16:0/16:0); Glycerone phosphate

Reactions of these enzymes among the pathway's metabolites:
1. PA(14:1(9Z)/14:1(9Z)) + Hydrogen Ion + Cytidine triphosphate => Pyrophosphate + CDP-DG(14:1(9Z)/14:1(9Z)); enzyme: Phosphatidate cytidylyltransferase (CDS1), Phosphatidate cytidylyltransferase, mitochondrial (TAM41)
2. CDP-DG(14:1(9Z)/14:1(9Z)) + Glycerol 3-phosphate => PGP(16:0/16:0) + Hydrogen Ion + Cytidine monophosphate; enzyme: CDP-diacylglycerol--glycerol-3-phosphate 3-phosphatidyltransferase (PGS1)
3. PGP(16:0/16:0) + water => phosphate + PG(16:0/16:0); enzyme: Phosphatidylglycerophosphatase GEP4, mitochondrial (GEP4)
4. PG(16:0/16:0) + CDP-DG(15:1(11Z)/29:0) => Cytidine monophosphate + Hydrogen Ion + CL(14:1(9Z)/14:1(9Z)/15:1(11Z)/29:0); enzyme: Cardiolipin synthase (CRD1)
5. CL(14:1(9Z)/14:1(9Z)/15:1(11Z)/29:0) => 1-MLCL(0:0/16:0/16:0/16:0); enzyme: Cld1p (N1P9W4)
6. 2-MLCL(16:0/16:0/16:0/0:0) => CL(14:1(9Z)/14:1(9Z)/15:1(11Z)/29:0); enzyme: Taz1p (N1NWI7)

Pathway: Cardiolipin Biosynthesis CL(14:1(9Z)/14:1(9Z)/15:1(11Z)/29:0) (PW010579)